One subsystem of Lactobacillus paracasei subsp. tolerans Lpl7 (Tjmoutinho/Lactobacillus), a genome-scale metabolic model of Lacticaseibacillus paracasei subsp. tolerans Lpl7: 52 reactions and 39 genes.
The model file names no subsystems; reactions are grouped by the subsystem or pathway that their identifiers have in BiGG, VMH, KEGG or MetaCyc, so a group may be only a fragment of its pathway.

1. ATP phosphohydrolase (protein-secreting), EC 3.6.1.15, 3.6.1.3, 3.6.1.5
   H2O + ATP → ADP + Phosphate + H+  (cytosol)
   Genes: 1256230_._3_._peg_._1918 or 1256230_._3_._peg_._882

2. guanosine-3',5'-bis(diphosphate) 3'-diphosphohydrolase, EC 3.1.7.2
   H2O + Guanosine 3',5'-bis(diphosphate) → PPi + GDP  (cytosol)
   Genes: 1256230_._3_._peg_._236

3. ATP:AMP phosphotransferase, EC 2.7.4.3
   ATP + AMP + H+ ⇌ 2 ADP  (cytosol)
   Genes: 1256230_._3_._peg_._2095

4. 2'-Deoxyguanosine 5'-triphosphate:oxydized-thioredoxin 2'-oxidoreductase, EC 1.17.4.2
   GTP + trdrd → H2O + dGTP + trdox  (cytosol)
   Genes: 1256230_._3_._peg_._2058

5. ATP:dGDP phosphotransferase, EC 2.7.4.6
   ATP + dGDP ⇌ ADP + dGTP  (cytosol)
   Genes: 1256230_._3_._peg_._1519

6. ATP:deoxyguanosine 5'-phosphotransferase, EC 2.7.1.113
   ATP + Deoxyguanosine ⇌ ADP + H+ + dGMP  (cytosol)
   Genes: (1256230_._3_._peg_._596 and 1256230_._3_._peg_._596) or 1256230_._3_._peg_._596

7. ATP:(d)GMP phosphotransferase, EC 2.7.4.12, 2.7.4.8
   ATP + H+ + dGMP ⇌ ADP + dGDP  (cytosol)
   Genes: 1256230_._3_._peg_._345 or 1256230_._3_._peg_._345

8. 5-phosphoribosylamine:diphosphate phospho-alpha-D-ribosyltransferase (glutamate-amidating), EC 2.4.2.14
   H2O + L-Glutamine + PRPP → PPi + L-Glutamate + H+ + 5-Phosphoribosylamine  (cytosol)
   Genes: 1256230_._3_._peg_._465 or 1256230_._3_._peg_._2017

9. 5-Phospho-D-ribosylamine:glycine ligase (ADP-forming), EC 6.3.4.13
   ATP + Glycine + 5-Phosphoribosylamine → ADP + Phosphate + H+ + GAR  (cytosol)
   Genes: 1256230_._3_._peg_._461

10. 10-Formyltetrahydrofolate:5'-phosphoribosylglycinamide formyltransferase, EC 2.1.2.2
   10-Formyltetrahydrofolate + GAR ⇌ H+ + Tetrahydrofolate + N-Formyl-GAR  (cytosol)
   Genes: 1256230_._3_._peg_._463 or 1256230_._3_._peg_._463

11. 10-Formyltetrahydrofolate:5'-phosphoribosyl-5-amino-4-imidazolecarboxamide formyltransferase, EC 2.1.2.3
   10-Formyltetrahydrofolate + AICAR ⇌ Tetrahydrofolate + FAICAR  (cytosol)
   Genes: 1256230_._3_._peg_._462 and 1256230_._3_._peg_._462

12. IMP 1,2-hydrolase (decyclizing), EC 2.1.2.3, 3.5.4.10
   H2O + IMP ⇌ FAICAR  (cytosol)
   Genes: 1256230_._3_._peg_._462 and 1256230_._3_._peg_._462

13. 5'-Phosphoribosylformylglycinamide:L-glutamine amido-ligase (ADP-forming), EC 6.3.5.3
   H2O + ATP + L-Glutamine + N-Formyl-GAR → ADP + Phosphate + L-Glutamate + H+ + 5'-Phosphoribosylformylglycinamidine  (cytosol)
   Genes: 1256230_._3_._peg_._466 and 1256230_._3_._peg_._467 and 1256230_._3_._peg_._468

14. 2-(Formamido)-N1-(5-phosphoribosyl)acetamidine cyclo-ligase (ADP-forming), EC 6.3.3.1
   ATP + 5'-Phosphoribosylformylglycinamidine ⇌ ADP + Phosphate + H+ + AIR  (cytosol)
   Genes: 1256230_._3_._peg_._464 or 1256230_._3_._peg_._464

15. ATP:GDP phosphotransferase, EC 2.7.4.6
   ATP + GDP ⇌ ADP + GTP  (cytosol)
   Genes: 1256230_._3_._peg_._1519

16. guanosine:phosphate alpha-D-ribosyltransferase, EC 2.4.2.1, 2.4.2.15
   Phosphate + Guanosine ⇌ Guanine + Ribose 1-phosphate  (cytosol)
   Genes: 1256230_._3_._peg_._2565

17. GMP:diphosphate 5-phospho-alpha-D-ribosyltransferase, EC 2.4.2.22, 2.4.2.7, 2.4.2.8
   PRPP + Guanine → PPi + H+ + GMP  (cytosol)
   Genes: 1256230_._3_._peg_._1405

18. inosine-5'-phosphate:NADP+ oxidoreductase (aminating), EC 1.6.6.8, 1.7.1.7
   NADPH + 2 H+ + GMP → NADP + NH3 + IMP  (cytosol)
   Genes: 1256230_._3_._peg_._732

19. IMP:L-aspartate ligase (GDP-forming), EC 6.3.4.4
   GTP + L-Aspartate + IMP → Phosphate + GDP + 2 H+ + Adenylosuccinate  (cytosol)
   Genes: 1256230_._3_._peg_._2048

20. N6-(1,2-dicarboxyethyl)AMP AMP-lyase (fumarate-forming), EC 4.3.2.2
   Adenylosuccinate ⇌ AMP + Fumarate  (cytosol)
   Genes: 1256230_._3_._peg_._2639 or 1256230_._3_._peg_._2639

21. 1-(5'-Phosphoribosyl)-5-amino-4-(N-succinocarboxamide)-imidazole AMP-lyase, EC 4.3.2.2
   SAICAR ⇌ H+ + Fumarate + AICAR  (cytosol)
   Genes: 1256230_._3_._peg_._2639 or 1256230_._3_._peg_._2639

22. IMP:NAD+ oxidoreductase, EC 1.1.1.205
   H2O + NAD + IMP ⇌ NADH + H+ + XMP  (cytosol)
   Genes: 1256230_._3_._peg_._2330

23. ATP:GMP phosphotransferase, EC 2.7.4.8
   ATP + H+ + GMP ⇌ ADP + GDP  (cytosol)
   Genes: 1256230_._3_._peg_._345 or 1256230_._3_._peg_._345

24. Deoxyguanosine:orthophosphate ribosyltransferase, EC 2.4.2.1, 2.4.2.4
   Phosphate + Deoxyguanosine ⇌ Guanine + deoxyribose-1-phosphate  (cytosol)
   Genes: 1256230_._3_._peg_._2565

25. Guanine aminohydrolase, EC 3.5.4.3
   H2O + H+ + Guanine → NH3 + XAN  (cytosol)
   Genes: 1256230_._3_._peg_._663 or 1256230_._3_._peg_._1328

26. XMP:pyrophosphate phosphoribosyltransferase, EC 2.4.2.22, 2.4.2.8
   PRPP + XAN → PPi + H+ + XMP  (cytosol)
   Genes: 1256230_._3_._peg_._1405 or 1256230_._3_._peg_._2636

27. Xanthosine:orthophosphate ribosyltransferase, EC 2.4.2.-, 2.4.2.1
   Phosphate + Xanthosine ⇌ XAN + Ribose 1-phosphate  (cytosol)
   Genes: 1256230_._3_._peg_._2565

28. inosine:phosphate alpha-D-ribosyltransferase, EC 2.4.2.1, 2.4.2.15
   Phosphate + Inosine ⇌ HYXN + Ribose 1-phosphate  (cytosol)
   Genes: 1256230_._3_._peg_._2565

29. IMP:diphosphate phospho-D-ribosyltransferase, EC 2.4.2.8
   PRPP + HYXN → PPi + H+ + IMP  (cytosol)
   Genes: 1256230_._3_._peg_._1405

30. Deoxyinosine:orthophosphate ribosyltransferase, EC 2.4.2.1, 2.4.2.4
   Phosphate + Deoxyinosine ⇌ HYXN + deoxyribose-1-phosphate  (cytosol)
   Genes: 1256230_._3_._peg_._2565

31. Deoxyadenosine:orthophosphate ribosyltransferase, EC 2.4.2.1
   Phosphate + Deoxyadenosine ⇌ Adenine + deoxyribose-1-phosphate  (cytosol)
   Genes: 1256230_._3_._peg_._2565

32. AMP:diphosphate phospho-D-ribosyltransferase, EC 2.4.2.7, 2.4.2.8
   PRPP + Adenine → PPi + AMP + H+  (cytosol)
   Genes: 1256230_._3_._peg_._266

33. Adenosine:phosphate alpha-D-ribosyltransferase, EC 2.4.2.1
   Phosphate + Adenosine ⇌ Adenine + Ribose 1-phosphate  (cytosol)
   Genes: 1256230_._3_._peg_._2565

34. urate-3-ribonucleoside:phosphate D-ribosyltransferase, EC 2.4.2.16
   Phosphate + Urate-3-ribonucleoside ⇌ Urate + Ribose 1-phosphate  (cytosol)
   Genes: 1256230_._3_._peg_._1327

35. 1-(5-Phosphoribosyl)-5-amino-4-carboxyimidazole:L-aspartate ligase (ADP-forming), EC 6.3.2.6
   ATP + L-Aspartate + 5'-Phosphoribosyl-4-carboxy-5-aminoimidazole → ADP + Phosphate + H+ + SAICAR  (cytosol)
   Genes: 1256230_._3_._peg_._469 or 1256230_._3_._peg_._464

36. ATP:IDP phosphotransferase, EC 2.7.4.6
   ATP + IDP ⇌ ADP + ITP  (cytosol)
   Genes: 1256230_._3_._peg_._1519

37. ADPribose ribophosphohydrolase, EC 3.6.1.-, 3.6.1.13, 3.6.1.21
   H2O + ADPribose → AMP + 2 H+ + ribose-5-phosphate  (cytosol)
   Genes: 1256230_._3_._peg_._141 or 1256230_._3_._peg_._514

38. ATP:deoxyadenosine 5'-phosphotransferase, EC 2.7.1.76
   ATP + Deoxyadenosine ⇌ ADP + H+ + dAMP  (cytosol)
   Genes: 1256230_._3_._peg_._596 and 1256230_._3_._peg_._596

39. ATP:dAMP phosphotransferase, EC 2.7.4.11, 2.7.4.3
   ATP + H+ + dAMP ⇌ ADP + dADP  (cytosol)
   Genes: 1256230_._3_._peg_._2095

40. ATP:dADP phosphotransferase, EC 2.7.4.6
   ATP + dADP ⇌ ADP + dATP  (cytosol)
   Genes: 1256230_._3_._peg_._1519

41. 2'-Deoxyadenosine 5'-diphosphate:oxidized-thioredoxin 2'-oxidoreductase, EC 1.17.4.1
   ADP + trdrd → H2O + dADP + trdox  (cytosol)
   Genes: 1256230_._3_._peg_._1528 and 1256230_._3_._peg_._173 and 1256230_._3_._peg_._174

42. ATP:GTP 3'-diphosphotransferase, EC 2.7.6.5
   ATP + GTP ⇌ AMP + 2 H+ + Guanosine 5'-triphosphate,3'-diphosphate  (cytosol)
   Genes: 1256230_._3_._peg_._236 or 1256230_._3_._peg_._722

43. ATP diphosphate-lyase (cyclizing; 3',5'-cyclic-AMP-forming), EC 4.6.1.1
   ATP → PPi + H+ + cAMP  (cytosol)
   Genes: 1256230_._3_._peg_._721 or 1256230_._3_._peg_._721

44. 2',3'-Cyclic AMP 3'-nucleotidohydrolase, EC 3.1.4.16
   H2O + 2',3'-Cyclic AMP → H+ + 3'-AMP  (cytosol)
   Genes: 1256230_._3_._peg_._57

45. 2',3'-Cyclic GMP 3'-nucleotidohydrolase, EC 3.1.4.16
   H2O + 2',3'-Cyclic GMP → H+ + Gp  (cytosol)
   Genes: 1256230_._3_._peg_._57

46. ATP:adenosine 5'-phosphotransferase, EC 2.7.1.20, 2.7.1.74
   ATP + Adenosine ⇌ ADP + AMP + H+  (cytosol)
   Genes: 1256230_._3_._peg_._423

47. 2'-Deoxyguanosine 5'-diphosphate:oxidized-thioredoxin 2'-oxidoreductase, EC 1.17.4.1
   GDP + trdrd → H2O + dGDP + trdox  (cytosol)
   Genes: 1256230_._3_._peg_._1528 and 1256230_._3_._peg_._173 and 1256230_._3_._peg_._174

48. 5-Hydroxyisourate amidohydrolase, EC 3.5.2.17
   H2O + 5-Hydroxyisourate → H+ + 5-Hydroxy-2-oxo-4-ureido-2,5-dihydro-1H-imidazole-5-carboxylate  (cytosol)
   Genes: 1256230_._3_._peg_._158

49. rxn04457
   5-Hydroxy-2-oxo-4-ureido-2,5-dihydro-1H-imidazole-5-carboxylate → CO2 + (R)-Allantoin  (cytosol)

50. Deoxyadenosine aminohydrolase, EC 3.5.4.4
   H2O + H+ + Deoxyadenosine → NH3 + Deoxyinosine  (cytosol)
   Genes: 1256230_._3_._peg_._1328

51. Adenosine aminohydrolase, EC 3.5.4.4
   H2O + H+ + Adenosine → NH3 + Inosine  (cytosol)
   Genes: 1256230_._3_._peg_._1328

52. 2'-Deoxyadenosine 5'-triphosphate:oxydized-thioredoxin 2'-oxidoreductase, EC 1.17.4.2
   ATP + trdrd → H2O + dATP + trdox  (cytosol)
   Genes: 1256230_._3_._peg_._2058

Subsystem: Purine metabolism